MetaCyc:2-carboxy-1,4-naphthoquinol biosynthesis in an organism or community that the file does not name
Subsystem of Model Exported from COBRA Toolbox (emilpaulitz/PCM), a genome-scale metabolic model of an organism or community that the file does not name. It holds 11 reactions and 2 genes.

reaction | equation | compartment | EC | gene rule | PMID
R01717_EXP_1: chorismate hydroxymutase | 2 H+, proton + Chorismate -> Isochorismate | chloroplast | - | ATN13_1G27610 | -
R01717_REV_EXP_1: chorismate hydroxymutase (reversible) | Isochorismate -> 2 H+, proton + Chorismate | chloroplast | - | ATN13_1G27610 | -
R01717_EXP_2: chorismate hydroxymutase | 2 H+, proton + Chorismate -> Isochorismate | chloroplast | - | ATN13_1G67150 | -
R01717_REV_EXP_2: chorismate hydroxymutase (reversible) | Isochorismate -> 2 H+, proton + Chorismate | chloroplast | - | ATN13_1G67150 | -
R04030: O-succinylbenzoate:CoA ligase (AMP-forming) | Adenosine 5-triphosphate + 3 H+, proton + 2-Succinylbenzoate + Coenzyme A -> Adenosine 5-monophosphate + Diphosphate, Pyrophosphate + 2-Succinylbenzoyl-CoA | chloroplast | - | - | -
R07263: 4-(2-carboxyphenyl)-4-oxobutanoyl-CoA dehydratase (cyclizing) | 2-Succinylbenzoyl-CoA -> H2O, water + 1,4-Dihydroxy-2-naphthoyl-CoA | chloroplast | - | - | -
R07262: 1,4-dihydroxy-2-naphthoyl-CoA hydrolase | H2O, water + 1,4-Dihydroxy-2-naphthoyl-CoA -> 4 H+, proton + 1,4-Dihydroxy-2-naphthoate + Coenzyme A | chloroplast | - | - | -
R07262_REV: 1,4-dihydroxy-2-naphthoyl-CoA hydrolase (reversible) | 4 H+, proton + 1,4-Dihydroxy-2-naphthoate + Coenzyme A -> H2O, water + 1,4-Dihydroxy-2-naphthoyl-CoA | chloroplast | - | - | -
R08165: 2-succinyl-5-enolpyruvyl-6-hydroxy-3-cyclohexene-1-carboxylate synthase | alpha-Ketoglutarate, 2-Oxoglutarate + 2 H+, proton + Isochorismate -> 2-Succinyl-5-enolpyruvyl-6-hydroxy-3-cyclohexene-1-carboxylate + CO2, carbon dioxide | chloroplast | - | - | -
R08166: 2-succinyl-6-hydroxy-2,4-cyclohexadiene-1-carboxylate synthase | 2-Succinyl-5-enolpyruvyl-6-hydroxy-3-cyclohexene-1-carboxylate -> Pyruvate + H+, proton + (1R,6R)-6-Hydroxy-2-succinylcyclohexa-2,4-diene-1-carboxylate | chloroplast | - | - | -
R04031: (1R,6R)-6-hydroxy-2-succinylcyclohexa-2,4-diene-1-carboxylate hydrolyase (2-succinylbenzoate-forming) | (1R,6R)-6-Hydroxy-2-succinylcyclohexa-2,4-diene-1-carboxylate -> H2O, water + 2-Succinylbenzoate | chloroplast | - | - | -